AGORA2 Klebsiella pneumoniae subsp pneumoniae KPNIH1: Lysine metabolism
Organism: Klebsiella pneumoniae subsp pneumoniae KPNIH1
23 reactions and 31 genes.
Reactions are grouped by the subsystem they have in other AGORA2 strains.

1. 2-oxodipate:lipoamide 2-oxidoreductase(decarboxylating and acceptor-succinylating)
   2-oxoadipate(2-) + CoA + NAD+ => CO2 + glutaryl-CoA(5-) + NADH  (cytoplasm)
   Genes: WP_004151782.1

2. Lysine biosynthesis AAA pathway 2/AcetylCoA to Lysine
   N2-Acetyl-L-aminoadipyl-delta-phosphate + NADPH => N2-Acetyl-L-aminoadipate semialdehyde + NADP+ + phosphate  (cytoplasm)
   Genes: WP_002913227.1 or WP_002920570.1 or KPNIH1_RS13970 or WP_002905425.1 or KPNIH1_RS25450

3. N2-(D-1-carboxylethyl)-L-lysine:NADP+ oxidoreductase (L-lysine-forming)
   H2O + Lysopine + NADP+ <=> H+ + L-lysine + NADPH + Pyruvate  (cytoplasm)
   Genes: WP_002890227.1 or KPNIH1_RS05610

4. L-Lysine:NAD+ 6-oxidoreductase (deaminating)
   H2O + L-lysine + NAD+ <=> L-allysine + H+ + NADH + Ammonium  (cytoplasm)
   Genes: KPNIH1_RS22790

5. Lysine 2,3-aminomutase (EC 5.4.3.2)
   L-lysine <=> (3S)-3,6-Diaminohexanoate  (cytoplasm)
   Genes: KPNIH1_RS02140

6. lysine decarboxylase, EC 4.1.1.18
   H+ + L-lysine => 1,5-Diaminopentane + CO2  (cytoplasm)
   Genes: WP_002916576.1 or KPNIH1_RS06845 or KPNIH1_RS04890

7. Cadaverine aminotranferase
   1,5-Diaminopentane + 2-Oxoglutarate => L-glutamate + H2O + H+ + Piperideine  (cytoplasm)

8. 5-aminopentanoate:2-oxoglutarate aminotransferase, EC 2.6.1.48
   5-Aminopentanoate + 2-Oxoglutarate <=> L-glutamate + 5-Oxopentanoate  (cytoplasm)

9. succinyldiaminopimelate transaminase, EC 2.6.1.17
   2-Oxoglutarate + N-Succinyl-LL-2,6-diaminoheptanedioate <=> L-glutamate + N-Succinyl-2-L-amino-6-oxoheptanedioate  (cytoplasm)
   Genes: 1087440.3.2001_8.peg

10. glutarate-semialdehyde:NAD+ oxidoreductase, EC 1.2.1.20
   H2O + NAD+ + 5-Oxopentanoate <=> Glutarate + 2 H+ + NADH  (cytoplasm)

11. glutaryl-CoA synthetase, EC 6.2.1.6
   ATP + CoA + Glutarate => ADP + glutaryl-CoA(5-) + phosphate  (cytoplasm)

12. Piperideine dehydrogenase, EC 1.5.1
   2 H2O + NAD+ + Piperideine => 5-Aminopentanoate + H+ + NADH  (cytoplasm)

13. Lysine racemase
   L-lysine <=> D-lysine  (cytoplasm)
   Genes: KPNIH1_RS19120 or KPNIH1_RS01010

14. D-2,6-Diaminohexanoic acid 5,6-aminomutase
   D-lysine <=> 2,5-Diaminohexanoate  (cytoplasm)
   Genes: WP_002889272.1

15. 4-hydroxy-tetrahydrodipicolinate synthase
   L-Aspartate 4-semialdehyde + Pyruvate <=> 4-hydroxy-tetrahydrodipicolinate + H2O + H+  (cytoplasm)
   Genes: 1087440.3.2280.peg or 1087440.3.2723.peg or 1087440.3.4168.peg

16. 4-hydroxy-tetrahydrodipicolinate reductase
   4-hydroxy-tetrahydrodipicolinate + H+ + NADH <=> H2O + NAD+ + 2,3,4,5-Tetrahydrodipicolinate  (cytoplasm)
   Genes: 1087440.3.1851.peg

17. tetrahydrodipicolinate succinylase, EC 2.3.1.117
   H2O + Succinyl-CoA + 2,3,4,5-Tetrahydrodipicolinate => CoA + N-Succinyl-2-L-amino-6-oxoheptanedioate  (cytoplasm)
   Genes: 1087440.3.3881.peg

18. N-acetyl-L,L-diaminopimelate deacetylase, EC 3.5.1.47
   H2O + N6-Acetyl-LL-2,6-diaminoheptanedioate <=> LL-2,6-Diaminoheptanedioate + Acetate  (cytoplasm)
   Genes: 1087440.3.4445_17.peg

19. diaminopimelate epimerase, EC 5.1.1.7
   LL-2,6-Diaminoheptanedioate <=> meso-2,6-Diaminoheptanedioate  (cytoplasm)
   Genes: KPNIH1_RS00840 or WP_002883394.1

20. diaminopimelate decarboxylase, EC 4.1.1.20
   meso-2,6-Diaminoheptanedioate + H+ => CO2 + L-lysine  (cytoplasm)
   Genes: 1087440.3.1127_21.peg or 1087440.3.1302_22.peg or 1087440.3.3282_22.peg or 1087440.3.4455_22.peg

21. HMR 6975, EC 2.1.1.43
   S-Adenosyl-L-methionine + Peptidyl-L-lysine => Protein N6-Methyl-L-Lysine + S-Adenosyl-L-homocysteine  (cytoplasm)
   Genes: KPNIH1_RS18695

22. S-Adenosyl-L-Methionine:Cytochrome-C-L-Lysine N6-Methyltransferase, EC 2.1.1.43
   Protein N6-Methyl-L-Lysine + S-Adenosyl-L-methionine => Protein N6,N6-dimethyl-L-lysine + S-Adenosyl-L-homocysteine  (cytoplasm)
   Genes: KPNIH1_RS18695

23. succinyl-diaminopimelate desuccinylase, EC 3.5.1.18
   H2O + N-Succinyl-LL-2,6-diaminoheptanedioate => LL-2,6-Diaminoheptanedioate + Succinate  (cytoplasm)
   Genes: 1087440.3.4161.peg